One subsystem of AGORA2 Erysipelotrichaceae nov ERR1204057, a genome-scale metabolic model of Erysipelotrichaceae nov ERR1204057, version 2.01: 45 reactions and 28 genes.

1. CDP-glycerol polyglycerophosphate glycerophosphotransferase
   N-Acetyl-beta-D-mannosaminyl-1,4-N-acetyl-D- glucosaminyldiphosphoundecaprenol + 45 CDPglycerol ⇌ 45 CMP + 45 H+ + Prenol-45n teichoic acid  (cytosol)
   Genes: ERR1204057.contigs.RAST.CDS.1294 and (ERR1204057.contigs.RAST.CDS.1295 or ERR1204057.contigs.RAST.CDS.1296)

2. D-alanine-polyphosphoribitol ligase
   45 D-alanine + 45 ATP + Prenol-45n teichoic acid → 45 AMP + 45 H2O + 45 Diphosphate + Prenol-45n teichoic acid-alanine substituted  (cytosol)

3. Teichoic acid D-alanine substituted export
   Peptidoglycan polymer (n-1 subunits) + Prenol-45n teichoic acid-alanine substituted ⇌ glycerol teichoic acid (n=45), linked, D-ala substituted + Undecaprenyl phosphate  (cytosol)
   Genes: (ERR1204057.contigs.RAST.CDS.1298 or ERR1204057.contigs.RAST.CDS.476 or ERR1204057.contigs.RAST.CDS.2775) and ERR1204057.contigs.RAST.CDS.1299

4. UDP-N-acetylglucosamine:undecaprenylphosphate N-acetylglucosamine -1-phosphate transferase, EC 2.7.8.33
   UDP-N-acetyl-alpha-D-glucosamine(2-) + Undecaprenyl phosphate → UMP + Undecaprenyl diphospho N-acetyl-glucosamine  (cytosol)
   Genes: ERR1204057.contigs.RAST.CDS.588

5. Minor teichoic acid synthesis (n=30)
   H2O + 30 UDP-N-acetyl-D-galactosamine(2-) + 30 UDPglucose ⇌ minor teichoic acid (acetylgalactosamine glucose phosphate, n=30) + 30 UDP + 30 UMP  (cytosol)

6. teichuronic acid n=45 unlinked GalNAc-GlcA repeated
   45 UDP-N-acetyl-D-galactosamine(2-) + 45 UDP-D-glucuronate ⇌ 45 H+ + teichuronic acid (GlcA + GalNac, 45 repeating unit) + 45 UDP + 45 UMP  (cytosol)
   Genes: unknown genes and ERR1204057.contigs.RAST.CDS.2028 and unknown genes

7. phospho-N-acetylmuramoyl-pentapeptide-transferase (gamma-glutamate), EC 2.7.8.13
   UDP-N-acetylmuramoyl-L-alanyl-gamma-D-glutamyl-L-lysyl-D-alanyl-D-alanine + Undecaprenyl phosphate → Undecaprenyl-diphospho-N-acetylmuramoyl-L-alanyl-gamma-D-glutamyl-L-lysyl-D-alanyl-D-alanine + UMP  (cytosol)
   Genes: ERR1204057.contigs.RAST.CDS.325

8. UDP-N-acetylglucosamine-N-acetylmuramyl-(pentapeptide)pyrophosphoryl-undecaprenol N-acetylglucosamine transferase, EC 2.4.1.227
   Undecaprenyl-diphospho-N-acetylmuramoyl-L-alanyl-gamma-D-glutamyl-L-lysyl-D-alanyl-D-alanine + UDP-N-acetyl-alpha-D-glucosamine(2-) → H+ + Undecaprenyl-diphospho-N-acetylmuramoyl-(N-acetylglucosamine)-L-alanyl-gamma-D-glutamyl-L-lysyl-D-alanyl-D-alanine + UDP  (cytosol)
   Genes: ERR1204057.contigs.RAST.CDS.1711

9. phospho-N-acetylmuramoyl-pentapeptide-transferase (meso-2,6-diaminopimelate), EC 2.7.8.13
   Undecaprenyl phosphate + UDP-N-acetylmuramoyl-L-alanyl-D-glutamyl-meso-2,6-diaminopimeloyl-D-alanyl-D-alanine → Undecaprenyl-diphospho-N-acetylmuramoyl-L-alanyl-D-glutamyl-meso-2,6-diaminopimeloyl-D-alanyl-D-alanine + UMP  (cytosol)
   Genes: ERR1204057.contigs.RAST.CDS.325

10. UDP-N-acetylglucosamine-N-acetylmuramyl-(pentapeptide)pyrophosphoryl-undecaprenol N-acetylglucosamine transferase, EC 2.4.1.227
   UDP-N-acetyl-alpha-D-glucosamine(2-) + Undecaprenyl-diphospho-N-acetylmuramoyl-L-alanyl-D-glutamyl-meso-2,6-diaminopimeloyl-D-alanyl-D-alanine → H+ + Undecaprenyl-diphospho-N-acetylmuramoyl-(N-acetylglucosamine)-L-ala-D-glu-meso-2,6-diaminopimeloyl-D-ala-D-ala + UDP  (cytosol)
   Genes: ERR1204057.contigs.RAST.CDS.1711

11. Peptidoglycan subunit synthesis
   Peptidoglycan polymer (n-1 subunits) + H+ + Undecaprenyl-diphospho-N-acetylmuramoyl-(N-acetylglucosamine)-L-ala-D-glu-meso-2,6-diaminopimeloyl-D-ala-D-ala → Peptidoglycan polymer (n subunits) + CO2 + Undecaprenyl diphosphate  (cytosol)
   Genes: ERR1204057.contigs.RAST.CDS.1484 or ERR1204057.contigs.RAST.CDS.1810 or ERR1204057.contigs.RAST.CDS.1809 or ERR1204057.contigs.RAST.CDS.2524

12. undecaprenyl-diphosphatase, EC 3.6.1.27
   H2O + Undecaprenyl diphosphate → H+ + phosphate + Undecaprenyl phosphate  (cytosol)
   Genes: ERR1204057.contigs.RAST.CDS.1018

13. Teichoic acid glucose substituted export
   Peptidoglycan polymer (n-1 subunits) + Prenol-45n teichoic acid-glucose substituted ⇌ glycerol teichoic acid (n=45), linked, glucose substituted + Undecaprenyl phosphate  (cytosol)
   Genes: ERR1204057.contigs.RAST.CDS.1299 and (ERR1204057.contigs.RAST.CDS.476 or ERR1204057.contigs.RAST.CDS.1298 or ERR1204057.contigs.RAST.CDS.2775)

14. Teichoic acid unsubstituted export
   Peptidoglycan polymer (n-1 subunits) + Prenol-45n teichoic acid ⇌ glycerol teichoic acid (n=45), linked, unsubstituted + Undecaprenyl phosphate  (cytosol)
   Genes: (ERR1204057.contigs.RAST.CDS.1298 or ERR1204057.contigs.RAST.CDS.476 or ERR1204057.contigs.RAST.CDS.2775) and ERR1204057.contigs.RAST.CDS.1299

15. Polyglycerol-phosphate alpha-glucosyltransferase
   Prenol-45n teichoic acid + 45 UDPglucose ⇌ 45 H+ + Prenol-45n teichoic acid-glucose substituted + 45 UDP  (cytosol)

16. glucosamine-1-phosphate N-acetyltransferase, EC 2.3.1.157
   Acetyl-CoA + D-Glucosamine 1-phosphate → N-Acetyl-D-glucosamine 1-phosphate + CoA + H+  (cytosol)
   Genes: (ERR1204057.contigs.RAST.CDS.46 or ERR1204057.contigs.RAST.CDS.2167) and ERR1204057.contigs.RAST.CDS.2167

17. Hexadecanoyl(palmitoyl)-glycerol-3-phosphate O-acyltransferase
   Glycerol 3-phosphate + fa6coa,Iso-C16:0 CoA Isohexadecanoyl-CoA ⇌ 1-hexadecanoyl-sn-glycerol 3-phosphate + CoA  (cytosol)
   Genes: ERR1204057.contigs.RAST.CDS.933 and ERR1204057.contigs.RAST.CDS.1146

18. phosphoglucosamine mutase, EC 5.4.2.10
   D-Glucosamine 1-phosphate ⇌ D-Glucosamine 6-phosphate  (cytosol)
   Genes: ERR1204057.contigs.RAST.CDS.1708

19. Stearoyl-glycerol-3-phosphate O-acyltransferase
   Glycerol 3-phosphate + Stearoyl-CoA (n-C18:0CoA) → 1-octadecanoyl-sn-glycerol 3-phosphate + CoA  (cytosol)
   Genes: ERR1204057.contigs.RAST.CDS.1146 and ERR1204057.contigs.RAST.CDS.933

20. Tetradecanoyl-CoA(myristoyl)-glycerol-3-phosphate O-acyltransferase
   Glycerol 3-phosphate + Tetradecanoyl-CoA (n-C14:0CoA) ⇌ 1-tetradecanoyl-sn-glycerol 3-phosphate + CoA  (cytosol)
   Genes: ERR1204057.contigs.RAST.CDS.933 and ERR1204057.contigs.RAST.CDS.1146

21. DTDP-4-Dehydrorhamnose 3, 5-Epimerase, EC 5.1.3.13
   dTDP-4-dehydro-6-deoxy-alpha-D-glucose(2-) → dTDP-4-dehydro-6-deoxy-L-mannose(2-)  (cytosol)
   Genes: ERR1204057.contigs.RAST.CDS.22

22. myristoyl-lipoteichoic acid synthesis (n=24), linked, unsubstituted, EC 2.7.8.12
   24 CDPglycerol + Diglucosyl-1,2 dimyristoylglycerol ⇌ 24 CMP + 24 H+ + Myristoyllipoteichoic acid (n=24), linked, unsubstituted  (cytosol)
   Genes: ERR1204057.contigs.RAST.CDS.1295 or ERR1204057.contigs.RAST.CDS.1296

23. myristoyl-lipoteichoic acid synthesis (n=24), linked, N-acetylglucosamine substituted, EC 2.7.8.-
   Myristoyllipoteichoic acid (n=24), linked, unsubstituted + 24 UDP-N-acetyl-alpha-D-glucosamine(2-) ⇌ 24 H+ + Myristoyllipoteichoic acid (n=24), linked, N-acetyl-D-glucosamine + 24 UDP  (cytosol)
   Genes: ERR1204057.contigs.RAST.CDS.588

24. palmitoyl-lipoteichoic acid synthesis (n=24), linked, unsubstituted, EC 2.7.8.12
   24 CDPglycerol + Diglucosyl-1,2 dipalmitoylglycerol ⇌ 24 CMP + 24 H+ + Palmitoyllipoteichoic acid (n=24), linked, unsubstituted  (cytosol)
   Genes: ERR1204057.contigs.RAST.CDS.1296 or ERR1204057.contigs.RAST.CDS.1295

25. palmitoyl-lipoteichoic acid synthesis (n=24), linked, N-acetylglucosamine substituted, EC 2.7.8.-
   Palmitoyllipoteichoic acid (n=24), linked, unsubstituted + 24 UDP-N-acetyl-alpha-D-glucosamine(2-) ⇌ 24 H+ + Palmitoyllipoteichoic acid (n=24), linked, N-acetyl-D-glucosamine + 24 UDP  (cytosol)
   Genes: ERR1204057.contigs.RAST.CDS.588

26. stearoyl-lipoteichoic acid synthesis (n=24), linked, unsubstituted, EC 2.7.8.12
   24 CDPglycerol + Diglucosyl-1,2 distearoylglycerol ⇌ 24 CMP + 24 H+ + Stearoyllipoteichoic acid (n=24), linked, unsubstituted  (cytosol)
   Genes: ERR1204057.contigs.RAST.CDS.1296 or ERR1204057.contigs.RAST.CDS.1295

27. stearoyl-lipoteichoic acid synthesis (n=24), linked, N-acetylglucosamine substituted, EC 2.7.8.-
   Stearoyllipoteichoic acid (n=24), linked, unsubstituted + 24 UDP-N-acetyl-alpha-D-glucosamine(2-) ⇌ 24 H+ + Stearoyllipoteichoic acid (n=24), linked, N-acetyl-D-glucosamine + 24 UDP  (cytosol)
   Genes: ERR1204057.contigs.RAST.CDS.588

28. anteisopentadecanoyl-lipoteichoic acid synthesis (n=24), linked, unsubstituted, EC 2.7.8.12
   24 CDPglycerol + Diglucosyl-1,2 dianteisopentadecanoylglycerol ⇌ Anteisopentadecanoyllipoteichoic acid (n=24), linked, unsubstituted + 24 CMP + 24 H+  (cytosol)
   Genes: ERR1204057.contigs.RAST.CDS.1295 or ERR1204057.contigs.RAST.CDS.1296

29. anteisopentadecanoyl-lipoteichoic acid synthesis (n=24), linked, N-acetylglucosamine substituted, EC 2.7.8.-
   Anteisopentadecanoyllipoteichoic acid (n=24), linked, unsubstituted + 24 UDP-N-acetyl-alpha-D-glucosamine(2-) ⇌ Anteisopentadecanoyllipoteichoic acid (n=24), linked, N-acetyl-D-glucosamine + 24 H+ + 24 UDP  (cytosol)
   Genes: ERR1204057.contigs.RAST.CDS.588

30. anteisoheptadecanoyl-lipoteichoic acid synthesis (n=24), linked, unsubstituted, EC 2.7.8.12
   24 CDPglycerol + Diglucosyl-1,2 dianteisoheptadecanoylglycerol ⇌ Anteisoheptadecanoyllipoteichoic acid (n=24), linked, unsubstituted + 24 CMP + 24 H+  (cytosol)
   Genes: ERR1204057.contigs.RAST.CDS.1295 or ERR1204057.contigs.RAST.CDS.1296

31. anteisoheptadecanoyl-lipoteichoic acid synthesis (n=24), linked, N-acetylglucosamine substituted, EC 2.7.8.-
   Anteisoheptadecanoyllipoteichoic acid (n=24), linked, unsubstituted + 24 UDP-N-acetyl-alpha-D-glucosamine(2-) ⇌ Anteisoheptadecanoyllipoteichoic acid (n=24), linked, N-acetyl-D-glucosamine + 24 H+ + 24 UDP  (cytosol)
   Genes: ERR1204057.contigs.RAST.CDS.588

32. isotetradecanoyl-lipoteichoic acid synthesis (n=24), linked, unsubstituted, EC 2.7.8.12
   24 CDPglycerol + Diglucosyl-1,2 diisotetradecanoylglycerol ⇌ 24 CMP + 24 H+ + Isotetradecanoyllipoteichoic acid (n=24), linked, unsubstituted  (cytosol)
   Genes: ERR1204057.contigs.RAST.CDS.1296 or ERR1204057.contigs.RAST.CDS.1295

33. isotetradecanoyl-lipoteichoic acid synthesis (n=24), linked, N-acetylglucosamine substituted, EC 2.7.8.-
   Isotetradecanoyllipoteichoic acid (n=24), linked, unsubstituted + 24 UDP-N-acetyl-alpha-D-glucosamine(2-) ⇌ 24 H+ + Isotetradecanoyllipoteichoic acid (n=24), linked, N-acetyl-D-glucosamine + 24 UDP  (cytosol)
   Genes: ERR1204057.contigs.RAST.CDS.588

34. isopentadecanoyl-lipoteichoic acid synthesis (n=24), linked, unsubstituted, EC 2.7.8.12
   24 CDPglycerol + Diglucosyl-1,2 diisopentadecanoylglycerol ⇌ 24 CMP + 24 H+ + Isopentadecanoyllipoteichoic acid (n=24), linked, unsubstituted  (cytosol)
   Genes: ERR1204057.contigs.RAST.CDS.1295 or ERR1204057.contigs.RAST.CDS.1296

35. isopentadecanoyl-lipoteichoic acid synthesis (n=24), linked, N-acetylglucosamine substituted, EC 2.7.8.-
   Isopentadecanoyllipoteichoic acid (n=24), linked, unsubstituted + 24 UDP-N-acetyl-alpha-D-glucosamine(2-) ⇌ 24 H+ + Isopentadecanoyllipoteichoic acid (n=24), linked, N-acetyl-D-glucosamine + 24 UDP  (cytosol)
   Genes: ERR1204057.contigs.RAST.CDS.588

36. isohexadecanoyl-lipoteichoic acid synthesis (n=24), linked, unsubstituted, EC 2.7.8.12
   24 CDPglycerol + Diglucosyl-1,2 diisohexadecanoylglycerol ⇌ 24 CMP + 24 H+ + Isohexadecanoyllipoteichoic acid (n=24), linked, unsubstituted  (cytosol)
   Genes: ERR1204057.contigs.RAST.CDS.1295 or ERR1204057.contigs.RAST.CDS.1296

37. isohexadecanoyl-lipoteichoic acid synthesis (n=24), linked, N-acetylglucosamine substituted, EC 2.7.8.-
   Isohexadecanoyllipoteichoic acid (n=24), linked, unsubstituted + 24 UDP-N-acetyl-alpha-D-glucosamine(2-) ⇌ 24 H+ + Isohexadecanoyllipoteichoic acid (n=24), linked, N-acetyl-D-glucosamine + 24 UDP  (cytosol)
   Genes: ERR1204057.contigs.RAST.CDS.588

38. isoheptadecanoyl-lipoteichoic acid synthesis (n=24), linked, unsubstituted, EC 2.7.8.12
   24 CDPglycerol + Diglucosyl-1,2 diisoheptadecanoylglycerol ⇌ 24 CMP + 24 H+ + Isoheptadecanoyllipoteichoic acid (n=24), linked, unsubstituted  (cytosol)
   Genes: ERR1204057.contigs.RAST.CDS.1295 or ERR1204057.contigs.RAST.CDS.1296

39. isoheptadecanoyl-lipoteichoic acid synthesis (n=24), linked, N-acetylglucosamine substituted, EC 2.7.8.-
   Isoheptadecanoyllipoteichoic acid (n=24), linked, unsubstituted + 24 UDP-N-acetyl-alpha-D-glucosamine(2-) ⇌ 24 H+ + Isoheptadecanoyllipoteichoic acid (n=24), linked, N-acetyl-D-glucosamine + 24 UDP  (cytosol)
   Genes: ERR1204057.contigs.RAST.CDS.588

40. UDP-N-acetylenolpyruvoylglucosamine reductase, EC 1.1.1.158
   H+ + NADPH + UDP-N-acetyl-3-O-(1-carboxyvinyl)-D-glucosamine → NADP+ + UDP-N-acetylmuramate  (cytosol)
   Genes: ERR1204057.contigs.RAST.CDS.1712

41. UDP-N-acetylmuramoyl-L-alanine synthetase, EC 6.3.2.8
   L-alanine + ATP + UDP-N-acetylmuramate → ADP + H+ + phosphate + UDP-N-acetylmuramoyl-L-alanine  (cytosol)
   Genes: ERR1204057.contigs.RAST.CDS.1901

42. UDP-N-acetylmuramoyl-L-alanyl-D-glutamate synthetase, EC 6.3.2.9
   ATP + D-Glutamate + UDP-N-acetylmuramoyl-L-alanine → ADP + H+ + phosphate + UDP-N-acetylmuramoyl-L-alanyl-D-glutamate  (cytosol)
   Genes: ERR1204057.contigs.RAST.CDS.324

43. UDP-N-acetylmuramoyl-L-alanyl-D-glutamyl-meso-2,6-diaminopimelate synthetase, EC 6.3.2.13
   meso-2,6-Diaminoheptanedioate + ATP + UDP-N-acetylmuramoyl-L-alanyl-D-glutamate → ADP + H+ + phosphate + UDP-N-acetylmuramoyl-L-alanyl-D-gamma-glutamyl-meso-2,6-diaminopimelate  (cytosol)
   Genes: ERR1204057.contigs.RAST.CDS.2647 or ERR1204057.contigs.RAST.CDS.1230

44. UDP-N-acetylmuramoyl-L-alanyl-D-glutamyl-meso-2,6-diaminopimeloyl-D-alanyl-D-alanine synthetase, EC 6.3.2.15
   D-Alanyl-D-alanine + ATP + UDP-N-acetylmuramoyl-L-alanyl-D-gamma-glutamyl-meso-2,6-diaminopimelate → ADP + H+ + phosphate + UDP-N-acetylmuramoyl-L-alanyl-D-glutamyl-meso-2,6-diaminopimeloyl-D-alanyl-D-alanine  (cytosol)

45. Undecaprenyl diphosphate synthase, EC 2.5.1.31
   Farnesyl diphosphate + 8 Isopentenyl diphosphate → 8 Diphosphate + Undecaprenyl diphosphate  (cytosol)
   Genes: ERR1204057.contigs.RAST.CDS.1958

Genes: ERR1204057.contigs.RAST.CDS.588, ERR1204057.contigs.RAST.CDS.1294, ERR1204057.contigs.RAST.CDS.1295, ERR1204057.contigs.RAST.CDS.1296, ERR1204057.contigs.RAST.CDS.46, ERR1204057.contigs.RAST.CDS.2167, ERR1204057.contigs.RAST.CDS.933, ERR1204057.contigs.RAST.CDS.1146, ERR1204057.contigs.RAST.CDS.325, ERR1204057.contigs.RAST.CDS.1484, ERR1204057.contigs.RAST.CDS.1810, ERR1204057.contigs.RAST.CDS.1809, ERR1204057.contigs.RAST.CDS.2524, ERR1204057.contigs.RAST.CDS.1708, ERR1204057.contigs.RAST.CDS.22, ERR1204057.contigs.RAST.CDS.1298, ERR1204057.contigs.RAST.CDS.476, ERR1204057.contigs.RAST.CDS.2775, ERR1204057.contigs.RAST.CDS.1299, ERR1204057.contigs.RAST.CDS.2028, ERR1204057.contigs.RAST.CDS.2647, ERR1204057.contigs.RAST.CDS.1230, ERR1204057.contigs.RAST.CDS.1711, ERR1204057.contigs.RAST.CDS.324, ERR1204057.contigs.RAST.CDS.1901, ERR1204057.contigs.RAST.CDS.1712, ERR1204057.contigs.RAST.CDS.1018, ERR1204057.contigs.RAST.CDS.1958

Subsystem: Cell wall biosynthesis